A KEGG organism pathway
Organism: Burkholderia cenocepacia DWS 37E-2 (Prokaryotes > Bacteria > Betaproteobacteria > Burkholderia)
Derived from the reference map by orthology, which does not show that the pathway is active here.
Only part of this genome's gene assignments is listed here.

Genes
- ligA (DM40_2661): DNA ligase, NAD-dependent [K01972; EC 6.5.1.2]
- dnaE (DM40_2966): DNA polymerase III, alpha subunit [K02337; EC 2.7.7.7]
- dnaN (DM40_765): DNA polymerase III, beta subunit [K02338; EC 2.7.7.7]
- DM40_103: DNA polymerase III chi subunit, HolC family protein [K02339; EC 2.7.7.7]
- holA (DM40_1354): DNA polymerase III, delta subunit [K02340; EC 2.7.7.7]
- holB (DM40_2488): DNA polymerase III, delta' subunit [K02341; EC 2.7.7.7]
- DM40_1664: exonuclease, DNA polymerase III, epsilon subunit family domain protein [K02342; EC 2.7.7.7]
- dnaQ (DM40_1937): DNA polymerase III, epsilon subunit [K02342; EC 2.7.7.7]
- DM40_3354: exonuclease, DNA polymerase III, epsilon subunit family domain protein [K02342; EC 2.7.7.7]
- dnaX (DM40_2425): DNA polymerase III, subunit gamma and tau [K02343; EC 2.7.7.7]
- ssb (DM40_378): single-strand DNA-binding protein [K03111]
- mutS (DM40_2728): DNA mismatch repair protein MutS [K03555]
- mutL (DM40_1454): DNA mismatch repair protein MutL [K03572]
- xseA (DM40_178): exodeoxyribonuclease VII, large subunit [K03601; EC 3.1.11.6]
- xseB (DM40_3886): exodeoxyribonuclease VII, small subunit [K03602; EC 3.1.11.6]
- DM40_2067: hypothetical protein [K03657; EC 5.6.2.4]
- DM40_3891: hypothetical protein [K03657; EC 5.6.2.4]
- DM40_2543: D12 class N6 adenine-specific DNA methyltransferase family protein [K06223; EC 2.1.1.72]
- recJ (DM40_2756): single-stranded-DNA-specific exonuclease [K07462; EC 3.1.-.-]

This pathway is Mismatch repair - Burkholderia cenocepacia DWS 37E-2.
KEGG pathway bcew03430
Class: Genetic Information Processing > Replication and repair
